Transport reactions in Homo sapiens (part 14 of 14)
Subsystem of ecModel_batch (SysBioChalmers/EnzymeConstrained_humanModels), a genome-scale metabolic model of Homo sapiens. It holds 3184 reactions and 344 genes.

reaction | equation | compartment | EC | gene rule | PMID
(No6) | pmet_HMR_0025 [nucleus] + 2.0455e-06 prot_O75509 [extracellular] → activation-ppara [cytosol] | several | - | TNFRSF21 | -
(No7) | pmet_HMR_0025 [nucleus] + 2.0455e-06 prot_Q8IVF5 [extracellular] → activation-ppara [cytosol] | several | - | TIAM2 | -
(No8) | pmet_HMR_0025 [nucleus] + 2.0455e-06 prot_Q99541 [extracellular] → activation-ppara [cytosol] | several | - | PLIN2 | -
(No9) | pmet_HMR_0025 [nucleus] + 2.0455e-06 prot_Q99743 [extracellular] → activation-ppara [cytosol] | several | - | NPAS2 | -
(No10) | 5.9647e-06 prot_Q16881 [extracellular] + pmet_HMR_0025 [nucleus] → activation-ppara [cytosol] | several | - | TXNRD1 | -
(No1) | 25(R)THCA-CoA [cytosol] + 0.00061492 prot_Q9UNU6 [extracellular] → 25(R)THCA-CoA [mitochondria] | several | - | CYP8B1 | -
(reversible) (No1) | 25(R)THCA-CoA [mitochondria] + 0.00061492 prot_Q9UNU6 [extracellular] → 25(R)THCA-CoA [cytosol] | several | - | CYP8B1 | -
(arm) | valeric acid → pmet_HMR_0164 | extracellular | - | SLC27A1 or SLC27A3 or FABP1 or FABP5 or SLC27A4 or FABP6 | -
(No1) | 4.6296e-05 prot_Q6PCB7 [extracellular] + pmet_HMR_0164 [extracellular] → valeric acid [cytosol] | several | - | SLC27A1 | -
(reversible) (arm) | valeric acid → pmet_HMR_0164_REV | cytosol | - | SLC27A1 or SLC27A3 or FABP1 or FABP5 or SLC27A4 or FABP6 | -
(reversible) (No1) | 4.6296e-05 prot_Q6PCB7 [extracellular] + pmet_HMR_0164_REV [cytosol] → valeric acid [extracellular] | several | - | SLC27A1 | -
(reversible) (No2) | 4.6296e-05 prot_Q5K4L6 [extracellular] + pmet_HMR_0164_REV [cytosol] → valeric acid [extracellular] | several | - | SLC27A3 | -
(reversible) (No3) | 4.6296e-05 prot_P07148 [extracellular] + pmet_HMR_0164_REV [cytosol] → valeric acid [extracellular] | several | - | FABP1 | -
(reversible) (No4) | 4.6296e-05 prot_Q01469 [extracellular] + pmet_HMR_0164_REV [cytosol] → valeric acid [extracellular] | several | - | FABP5 | -
(reversible) (No5) | 4.6296e-05 prot_Q6P1M0 [extracellular] + pmet_HMR_0164_REV [cytosol] → valeric acid [extracellular] | several | - | SLC27A4 | -
(reversible) (No6) | 4.6296e-05 prot_P51161 [extracellular] + pmet_HMR_0164_REV [cytosol] → valeric acid [extracellular] | several | - | FABP6 | -
(No2) | 4.6296e-05 prot_Q5K4L6 [extracellular] + pmet_HMR_0164 [extracellular] → valeric acid [cytosol] | several | - | SLC27A3 | -
(No3) | 4.6296e-05 prot_P07148 [extracellular] + pmet_HMR_0164 [extracellular] → valeric acid [cytosol] | several | - | FABP1 | -
(No4) | 4.6296e-05 prot_Q01469 [extracellular] + pmet_HMR_0164 [extracellular] → valeric acid [cytosol] | several | - | FABP5 | -
(No5) | 4.6296e-05 prot_Q6P1M0 [extracellular] + pmet_HMR_0164 [extracellular] → valeric acid [cytosol] | several | - | SLC27A4 | -
(No6) | 4.6296e-05 prot_P51161 [extracellular] + pmet_HMR_0164 [extracellular] → valeric acid [cytosol] | several | - | FABP6 | -
(arm) | hexanoic acid → pmet_HMR_0167 | extracellular | - | SLC27A1 or SLC27A3 or FABP1 or FABP5 or SLC27A4 or FABP6 | -
(No1) | 4.6296e-05 prot_Q6PCB7 [extracellular] + pmet_HMR_0167 [extracellular] → hexanoic acid [cytosol] | several | - | SLC27A1 | -
(reversible) (arm) | hexanoic acid → pmet_HMR_0167_REV | cytosol | - | SLC27A1 or SLC27A3 or FABP1 or FABP5 or SLC27A4 or FABP6 | -
(reversible) (No1) | 4.6296e-05 prot_Q6PCB7 [extracellular] + pmet_HMR_0167_REV [cytosol] → hexanoic acid [extracellular] | several | - | SLC27A1 | -
(reversible) (No2) | 4.6296e-05 prot_Q5K4L6 [extracellular] + pmet_HMR_0167_REV [cytosol] → hexanoic acid [extracellular] | several | - | SLC27A3 | -
(reversible) (No3) | 4.6296e-05 prot_P07148 [extracellular] + pmet_HMR_0167_REV [cytosol] → hexanoic acid [extracellular] | several | - | FABP1 | -
(reversible) (No4) | 4.6296e-05 prot_Q01469 [extracellular] + pmet_HMR_0167_REV [cytosol] → hexanoic acid [extracellular] | several | - | FABP5 | -
(reversible) (No5) | 4.6296e-05 prot_Q6P1M0 [extracellular] + pmet_HMR_0167_REV [cytosol] → hexanoic acid [extracellular] | several | - | SLC27A4 | -
(reversible) (No6) | 4.6296e-05 prot_P51161 [extracellular] + pmet_HMR_0167_REV [cytosol] → hexanoic acid [extracellular] | several | - | FABP6 | -
(No2) | 4.6296e-05 prot_Q5K4L6 [extracellular] + pmet_HMR_0167 [extracellular] → hexanoic acid [cytosol] | several | - | SLC27A3 | -
(No3) | 4.6296e-05 prot_P07148 [extracellular] + pmet_HMR_0167 [extracellular] → hexanoic acid [cytosol] | several | - | FABP1 | -
(No4) | 4.6296e-05 prot_Q01469 [extracellular] + pmet_HMR_0167 [extracellular] → hexanoic acid [cytosol] | several | - | FABP5 | -
(No5) | 4.6296e-05 prot_Q6P1M0 [extracellular] + pmet_HMR_0167 [extracellular] → hexanoic acid [cytosol] | several | - | SLC27A4 | -
(No6) | 4.6296e-05 prot_P51161 [extracellular] + pmet_HMR_0167 [extracellular] → hexanoic acid [cytosol] | several | - | FABP6 | -
(arm) | heptylic acid → pmet_HMR_0170 | extracellular | - | SLC27A1 or SLC27A3 or FABP1 or FABP5 or SLC27A4 or FABP6 | -
(No1) | 4.6296e-05 prot_Q6PCB7 [extracellular] + pmet_HMR_0170 [extracellular] → heptylic acid [cytosol] | several | - | SLC27A1 | -
(reversible) (arm) | heptylic acid → pmet_HMR_0170_REV | cytosol | - | SLC27A1 or SLC27A3 or FABP1 or FABP5 or SLC27A4 or FABP6 | -
(reversible) (No1) | 4.6296e-05 prot_Q6PCB7 [extracellular] + pmet_HMR_0170_REV [cytosol] → heptylic acid [extracellular] | several | - | SLC27A1 | -
(reversible) (No2) | 4.6296e-05 prot_Q5K4L6 [extracellular] + pmet_HMR_0170_REV [cytosol] → heptylic acid [extracellular] | several | - | SLC27A3 | -
(reversible) (No3) | 4.6296e-05 prot_P07148 [extracellular] + pmet_HMR_0170_REV [cytosol] → heptylic acid [extracellular] | several | - | FABP1 | -
(reversible) (No4) | 4.6296e-05 prot_Q01469 [extracellular] + pmet_HMR_0170_REV [cytosol] → heptylic acid [extracellular] | several | - | FABP5 | -
(reversible) (No5) | 4.6296e-05 prot_Q6P1M0 [extracellular] + pmet_HMR_0170_REV [cytosol] → heptylic acid [extracellular] | several | - | SLC27A4 | -
(reversible) (No6) | 4.6296e-05 prot_P51161 [extracellular] + pmet_HMR_0170_REV [cytosol] → heptylic acid [extracellular] | several | - | FABP6 | -
(No2) | 4.6296e-05 prot_Q5K4L6 [extracellular] + pmet_HMR_0170 [extracellular] → heptylic acid [cytosol] | several | - | SLC27A3 | -
(No3) | 4.6296e-05 prot_P07148 [extracellular] + pmet_HMR_0170 [extracellular] → heptylic acid [cytosol] | several | - | FABP1 | -
(No4) | 4.6296e-05 prot_Q01469 [extracellular] + pmet_HMR_0170 [extracellular] → heptylic acid [cytosol] | several | - | FABP5 | -
(No5) | 4.6296e-05 prot_Q6P1M0 [extracellular] + pmet_HMR_0170 [extracellular] → heptylic acid [cytosol] | several | - | SLC27A4 | -
(No6) | 4.6296e-05 prot_P51161 [extracellular] + pmet_HMR_0170 [extracellular] → heptylic acid [cytosol] | several | - | FABP6 | -
(arm) | octanoic acid → pmet_HMR_0173 | extracellular | - | SLC27A1 or SLC27A3 or FABP1 or FABP5 or SLC27A4 or FABP6 | -
(No1) | 4.6296e-05 prot_Q6PCB7 [extracellular] + pmet_HMR_0173 [extracellular] → octanoic acid [cytosol] | several | - | SLC27A1 | -
(reversible) (arm) | octanoic acid → pmet_HMR_0173_REV | cytosol | - | SLC27A1 or SLC27A3 or FABP1 or FABP5 or SLC27A4 or FABP6 | -
(reversible) (No1) | 4.6296e-05 prot_Q6PCB7 [extracellular] + pmet_HMR_0173_REV [cytosol] → octanoic acid [extracellular] | several | - | SLC27A1 | -
(reversible) (No2) | 4.6296e-05 prot_Q5K4L6 [extracellular] + pmet_HMR_0173_REV [cytosol] → octanoic acid [extracellular] | several | - | SLC27A3 | -
(reversible) (No3) | 4.6296e-05 prot_P07148 [extracellular] + pmet_HMR_0173_REV [cytosol] → octanoic acid [extracellular] | several | - | FABP1 | -
(reversible) (No4) | 4.6296e-05 prot_Q01469 [extracellular] + pmet_HMR_0173_REV [cytosol] → octanoic acid [extracellular] | several | - | FABP5 | -
(reversible) (No5) | 4.6296e-05 prot_Q6P1M0 [extracellular] + pmet_HMR_0173_REV [cytosol] → octanoic acid [extracellular] | several | - | SLC27A4 | -
(reversible) (No6) | 4.6296e-05 prot_P51161 [extracellular] + pmet_HMR_0173_REV [cytosol] → octanoic acid [extracellular] | several | - | FABP6 | -
(No2) | 4.6296e-05 prot_Q5K4L6 [extracellular] + pmet_HMR_0173 [extracellular] → octanoic acid [cytosol] | several | - | SLC27A3 | -
(No3) | 4.6296e-05 prot_P07148 [extracellular] + pmet_HMR_0173 [extracellular] → octanoic acid [cytosol] | several | - | FABP1 | -
(No4) | 4.6296e-05 prot_Q01469 [extracellular] + pmet_HMR_0173 [extracellular] → octanoic acid [cytosol] | several | - | FABP5 | -
(No5) | 4.6296e-05 prot_Q6P1M0 [extracellular] + pmet_HMR_0173 [extracellular] → octanoic acid [cytosol] | several | - | SLC27A4 | -
(No6) | 4.6296e-05 prot_P51161 [extracellular] + pmet_HMR_0173 [extracellular] → octanoic acid [cytosol] | several | - | FABP6 | -
(arm) | nonanoic acid → pmet_HMR_0176 | extracellular | - | SLC27A1 or SLC27A3 or FABP1 or FABP5 or SLC27A4 or FABP6 | -
(No1) | 4.6296e-05 prot_Q6PCB7 [extracellular] + pmet_HMR_0176 [extracellular] → nonanoic acid [cytosol] | several | - | SLC27A1 | -
(reversible) (arm) | nonanoic acid → pmet_HMR_0176_REV | cytosol | - | SLC27A1 or SLC27A3 or FABP1 or FABP5 or SLC27A4 or FABP6 | -
(reversible) (No1) | 4.6296e-05 prot_Q6PCB7 [extracellular] + pmet_HMR_0176_REV [cytosol] → nonanoic acid [extracellular] | several | - | SLC27A1 | -
(reversible) (No2) | 4.6296e-05 prot_Q5K4L6 [extracellular] + pmet_HMR_0176_REV [cytosol] → nonanoic acid [extracellular] | several | - | SLC27A3 | -
(reversible) (No3) | 4.6296e-05 prot_P07148 [extracellular] + pmet_HMR_0176_REV [cytosol] → nonanoic acid [extracellular] | several | - | FABP1 | -
(reversible) (No4) | 4.6296e-05 prot_Q01469 [extracellular] + pmet_HMR_0176_REV [cytosol] → nonanoic acid [extracellular] | several | - | FABP5 | -
(reversible) (No5) | 4.6296e-05 prot_Q6P1M0 [extracellular] + pmet_HMR_0176_REV [cytosol] → nonanoic acid [extracellular] | several | - | SLC27A4 | -
(reversible) (No6) | 4.6296e-05 prot_P51161 [extracellular] + pmet_HMR_0176_REV [cytosol] → nonanoic acid [extracellular] | several | - | FABP6 | -
(No2) | 4.6296e-05 prot_Q5K4L6 [extracellular] + pmet_HMR_0176 [extracellular] → nonanoic acid [cytosol] | several | - | SLC27A3 | -
(No3) | 4.6296e-05 prot_P07148 [extracellular] + pmet_HMR_0176 [extracellular] → nonanoic acid [cytosol] | several | - | FABP1 | -
(No4) | 4.6296e-05 prot_Q01469 [extracellular] + pmet_HMR_0176 [extracellular] → nonanoic acid [cytosol] | several | - | FABP5 | -
(No5) | 4.6296e-05 prot_Q6P1M0 [extracellular] + pmet_HMR_0176 [extracellular] → nonanoic acid [cytosol] | several | - | SLC27A4 | -
(No6) | 4.6296e-05 prot_P51161 [extracellular] + pmet_HMR_0176 [extracellular] → nonanoic acid [cytosol] | several | - | FABP6 | -
(arm) | decanoic acid → pmet_HMR_0179 | extracellular | - | SLC27A1 or SLC27A3 or FABP1 or FABP5 or SLC27A4 or FABP6 | -
(No1) | 4.6296e-05 prot_Q6PCB7 [extracellular] + pmet_HMR_0179 [extracellular] → decanoic acid [cytosol] | several | - | SLC27A1 | -
(reversible) (arm) | decanoic acid → pmet_HMR_0179_REV | cytosol | - | SLC27A1 or SLC27A3 or FABP1 or FABP5 or SLC27A4 or FABP6 | -
(reversible) (No1) | 4.6296e-05 prot_Q6PCB7 [extracellular] + pmet_HMR_0179_REV [cytosol] → decanoic acid [extracellular] | several | - | SLC27A1 | -
(reversible) (No2) | 4.6296e-05 prot_Q5K4L6 [extracellular] + pmet_HMR_0179_REV [cytosol] → decanoic acid [extracellular] | several | - | SLC27A3 | -
(reversible) (No3) | 4.6296e-05 prot_P07148 [extracellular] + pmet_HMR_0179_REV [cytosol] → decanoic acid [extracellular] | several | - | FABP1 | -
(reversible) (No4) | 4.6296e-05 prot_Q01469 [extracellular] + pmet_HMR_0179_REV [cytosol] → decanoic acid [extracellular] | several | - | FABP5 | -
(reversible) (No5) | 4.6296e-05 prot_Q6P1M0 [extracellular] + pmet_HMR_0179_REV [cytosol] → decanoic acid [extracellular] | several | - | SLC27A4 | -
(reversible) (No6) | 4.6296e-05 prot_P51161 [extracellular] + pmet_HMR_0179_REV [cytosol] → decanoic acid [extracellular] | several | - | FABP6 | -
(No2) | 4.6296e-05 prot_Q5K4L6 [extracellular] + pmet_HMR_0179 [extracellular] → decanoic acid [cytosol] | several | - | SLC27A3 | -
(No3) | 4.6296e-05 prot_P07148 [extracellular] + pmet_HMR_0179 [extracellular] → decanoic acid [cytosol] | several | - | FABP1 | -
(No4) | 4.6296e-05 prot_Q01469 [extracellular] + pmet_HMR_0179 [extracellular] → decanoic acid [cytosol] | several | - | FABP5 | -
(No5) | 4.6296e-05 prot_Q6P1M0 [extracellular] + pmet_HMR_0179 [extracellular] → decanoic acid [cytosol] | several | - | SLC27A4 | -
(No6) | 4.6296e-05 prot_P51161 [extracellular] + pmet_HMR_0179 [extracellular] → decanoic acid [cytosol] | several | - | FABP6 | -
(arm) | undecylic acid → pmet_HMR_0183 | extracellular | - | SLC27A1 or SLC27A3 or FABP1 or FABP5 or SLC27A4 or FABP6 | -
(No1) | 4.6296e-05 prot_Q6PCB7 [extracellular] + pmet_HMR_0183 [extracellular] → undecylic acid [cytosol] | several | - | SLC27A1 | -
(reversible) (arm) | undecylic acid → pmet_HMR_0183_REV | cytosol | - | SLC27A1 or SLC27A3 or FABP1 or FABP5 or SLC27A4 or FABP6 | -
(reversible) (No1) | 4.6296e-05 prot_Q6PCB7 [extracellular] + pmet_HMR_0183_REV [cytosol] → undecylic acid [extracellular] | several | - | SLC27A1 | -
(reversible) (No2) | 4.6296e-05 prot_Q5K4L6 [extracellular] + pmet_HMR_0183_REV [cytosol] → undecylic acid [extracellular] | several | - | SLC27A3 | -
(reversible) (No3) | 4.6296e-05 prot_P07148 [extracellular] + pmet_HMR_0183_REV [cytosol] → undecylic acid [extracellular] | several | - | FABP1 | -
(reversible) (No4) | 4.6296e-05 prot_Q01469 [extracellular] + pmet_HMR_0183_REV [cytosol] → undecylic acid [extracellular] | several | - | FABP5 | -
(reversible) (No5) | 4.6296e-05 prot_Q6P1M0 [extracellular] + pmet_HMR_0183_REV [cytosol] → undecylic acid [extracellular] | several | - | SLC27A4 | -
(reversible) (No6) | 4.6296e-05 prot_P51161 [extracellular] + pmet_HMR_0183_REV [cytosol] → undecylic acid [extracellular] | several | - | FABP6 | -
(No2) | 4.6296e-05 prot_Q5K4L6 [extracellular] + pmet_HMR_0183 [extracellular] → undecylic acid [cytosol] | several | - | SLC27A3 | -
(No3) | 4.6296e-05 prot_P07148 [extracellular] + pmet_HMR_0183 [extracellular] → undecylic acid [cytosol] | several | - | FABP1 | -
(No4) | 4.6296e-05 prot_Q01469 [extracellular] + pmet_HMR_0183 [extracellular] → undecylic acid [cytosol] | several | - | FABP5 | -
(No5) | 4.6296e-05 prot_Q6P1M0 [extracellular] + pmet_HMR_0183 [extracellular] → undecylic acid [cytosol] | several | - | SLC27A4 | -
(No6) | 4.6296e-05 prot_P51161 [extracellular] + pmet_HMR_0183 [extracellular] → undecylic acid [cytosol] | several | - | FABP6 | -
(arm) | tridecylic acid → pmet_HMR_0191 | extracellular | - | SLC27A1 or SLC27A3 or FABP1 or FABP5 or SLC27A4 or FABP6 | -
(No1) | 4.6296e-05 prot_Q6PCB7 [extracellular] + pmet_HMR_0191 [extracellular] → tridecylic acid [cytosol] | several | - | SLC27A1 | -
(No2) | 4.6296e-05 prot_Q5K4L6 [extracellular] + pmet_HMR_0191 [extracellular] → tridecylic acid [cytosol] | several | - | SLC27A3 | -
(No3) | 4.6296e-05 prot_P07148 [extracellular] + pmet_HMR_0191 [extracellular] → tridecylic acid [cytosol] | several | - | FABP1 | -
(No4) | 4.6296e-05 prot_Q01469 [extracellular] + pmet_HMR_0191 [extracellular] → tridecylic acid [cytosol] | several | - | FABP5 | -
(No5) | 4.6296e-05 prot_Q6P1M0 [extracellular] + pmet_HMR_0191 [extracellular] → tridecylic acid [cytosol] | several | - | SLC27A4 | -
(No6) | 4.6296e-05 prot_P51161 [extracellular] + pmet_HMR_0191 [extracellular] → tridecylic acid [cytosol] | several | - | FABP6 | -
(arm) | myristic acid → pmet_HMR_0195 | extracellular | - | SLC27A1 or SLC27A3 or FABP1 or FABP5 or SLC27A4 or FABP6 | -
(No1) | 4.6296e-05 prot_Q6PCB7 [extracellular] + pmet_HMR_0195 [extracellular] → myristic acid [cytosol] | several | - | SLC27A1 | -
(No2) | 4.6296e-05 prot_Q5K4L6 [extracellular] + pmet_HMR_0195 [extracellular] → myristic acid [cytosol] | several | - | SLC27A3 | -
(No3) | 4.6296e-05 prot_P07148 [extracellular] + pmet_HMR_0195 [extracellular] → myristic acid [cytosol] | several | - | FABP1 | -
(No4) | 4.6296e-05 prot_Q01469 [extracellular] + pmet_HMR_0195 [extracellular] → myristic acid [cytosol] | several | - | FABP5 | -
(No5) | 4.6296e-05 prot_Q6P1M0 [extracellular] + pmet_HMR_0195 [extracellular] → myristic acid [cytosol] | several | - | SLC27A4 | -
(No6) | 4.6296e-05 prot_P51161 [extracellular] + pmet_HMR_0195 [extracellular] → myristic acid [cytosol] | several | - | FABP6 | -
(arm) | physeteric acid → pmet_HMR_0208 | extracellular | - | SLC27A1 or SLC27A3 or FABP1 or FABP5 or SLC27A4 or FABP6 | -
(No1) | 4.6296e-05 prot_Q6PCB7 [extracellular] + pmet_HMR_0208 [extracellular] → physeteric acid [cytosol] | several | - | SLC27A1 | -
(No2) | 4.6296e-05 prot_Q5K4L6 [extracellular] + pmet_HMR_0208 [extracellular] → physeteric acid [cytosol] | several | - | SLC27A3 | -
(No3) | 4.6296e-05 prot_P07148 [extracellular] + pmet_HMR_0208 [extracellular] → physeteric acid [cytosol] | several | - | FABP1 | -
(No4) | 4.6296e-05 prot_Q01469 [extracellular] + pmet_HMR_0208 [extracellular] → physeteric acid [cytosol] | several | - | FABP5 | -
(No5) | 4.6296e-05 prot_Q6P1M0 [extracellular] + pmet_HMR_0208 [extracellular] → physeteric acid [cytosol] | several | - | SLC27A4 | -
(No6) | 4.6296e-05 prot_P51161 [extracellular] + pmet_HMR_0208 [extracellular] → physeteric acid [cytosol] | several | - | FABP6 | -
(arm) | pentadecylic acid → pmet_HMR_0212 | extracellular | - | SLC27A1 or SLC27A3 or FABP1 or FABP5 or SLC27A4 or FABP6 | -
(No1) | 4.6296e-05 prot_Q6PCB7 [extracellular] + pmet_HMR_0212 [extracellular] → pentadecylic acid [cytosol] | several | - | SLC27A1 | -
(No2) | 4.6296e-05 prot_Q5K4L6 [extracellular] + pmet_HMR_0212 [extracellular] → pentadecylic acid [cytosol] | several | - | SLC27A3 | -
(No3) | 4.6296e-05 prot_P07148 [extracellular] + pmet_HMR_0212 [extracellular] → pentadecylic acid [cytosol] | several | - | FABP1 | -
(No4) | 4.6296e-05 prot_Q01469 [extracellular] + pmet_HMR_0212 [extracellular] → pentadecylic acid [cytosol] | several | - | FABP5 | -
(No5) | 4.6296e-05 prot_Q6P1M0 [extracellular] + pmet_HMR_0212 [extracellular] → pentadecylic acid [cytosol] | several | - | SLC27A4 | -
(No6) | 4.6296e-05 prot_P51161 [extracellular] + pmet_HMR_0212 [extracellular] → pentadecylic acid [cytosol] | several | - | FABP6 | -
(arm) | palmitate → pmet_HMR_0216 | extracellular | - | SLC27A1 or SLC27A3 or FABP1 or FABP5 or SLC27A4 or FABP6 | -
(No1) | 0.010684 prot_Q6PCB7 [extracellular] + pmet_HMR_0216 [extracellular] → palmitate [cytosol] | several | - | SLC27A1 | -
(No2) | 0.010684 prot_Q5K4L6 [extracellular] + pmet_HMR_0216 [extracellular] → palmitate [cytosol] | several | - | SLC27A3 | -
(No3) | 0.010684 prot_P07148 [extracellular] + pmet_HMR_0216 [extracellular] → palmitate [cytosol] | several | - | FABP1 | -
(No4) | 0.010684 prot_Q01469 [extracellular] + pmet_HMR_0216 [extracellular] → palmitate [cytosol] | several | - | FABP5 | -
(No5) | 0.010684 prot_Q6P1M0 [extracellular] + pmet_HMR_0216 [extracellular] → palmitate [cytosol] | several | - | SLC27A4 | -
(No6) | 0.010684 prot_P51161 [extracellular] + pmet_HMR_0216 [extracellular] → palmitate [cytosol] | several | - | FABP6 | -
(arm) | palmitolate → pmet_HMR_0225 | extracellular | - | SLC27A1 or SLC27A3 or FABP1 or FABP5 or SLC27A4 or FABP6 | -
(No1) | 4.6296e-05 prot_Q6PCB7 [extracellular] + pmet_HMR_0225 [extracellular] → palmitolate [cytosol] | several | - | SLC27A1 | -
(No2) | 4.6296e-05 prot_Q5K4L6 [extracellular] + pmet_HMR_0225 [extracellular] → palmitolate [cytosol] | several | - | SLC27A3 | -
(No3) | 4.6296e-05 prot_P07148 [extracellular] + pmet_HMR_0225 [extracellular] → palmitolate [cytosol] | several | - | FABP1 | -
(No4) | 4.6296e-05 prot_Q01469 [extracellular] + pmet_HMR_0225 [extracellular] → palmitolate [cytosol] | several | - | FABP5 | -
(No5) | 4.6296e-05 prot_Q6P1M0 [extracellular] + pmet_HMR_0225 [extracellular] → palmitolate [cytosol] | several | - | SLC27A4 | -
(No6) | 4.6296e-05 prot_P51161 [extracellular] + pmet_HMR_0225 [extracellular] → palmitolate [cytosol] | several | - | FABP6 | -
(arm) | margaric acid → pmet_HMR_0236 | extracellular | - | SLC27A1 or SLC27A3 or FABP1 or FABP5 or SLC27A4 or FABP6 | -
(No1) | 4.6296e-05 prot_Q6PCB7 [extracellular] + pmet_HMR_0236 [extracellular] → margaric acid [cytosol] | several | - | SLC27A1 | -
(No2) | 4.6296e-05 prot_Q5K4L6 [extracellular] + pmet_HMR_0236 [extracellular] → margaric acid [cytosol] | several | - | SLC27A3 | -
(No3) | 4.6296e-05 prot_P07148 [extracellular] + pmet_HMR_0236 [extracellular] → margaric acid [cytosol] | several | - | FABP1 | -
(No4) | 4.6296e-05 prot_Q01469 [extracellular] + pmet_HMR_0236 [extracellular] → margaric acid [cytosol] | several | - | FABP5 | -
(No5) | 4.6296e-05 prot_Q6P1M0 [extracellular] + pmet_HMR_0236 [extracellular] → margaric acid [cytosol] | several | - | SLC27A4 | -
(No6) | 4.6296e-05 prot_P51161 [extracellular] + pmet_HMR_0236 [extracellular] → margaric acid [cytosol] | several | - | FABP6 | -
(arm) | stearate → pmet_HMR_0248 | extracellular | - | SLC27A1 or SLC27A3 or FABP1 or FABP5 or SLC27A4 or FABP6 | -
(No1) | 0.0044803 prot_Q6PCB7 [extracellular] + pmet_HMR_0248 [extracellular] → stearate [cytosol] | several | - | SLC27A1 | -
(No2) | 0.0044803 prot_Q5K4L6 [extracellular] + pmet_HMR_0248 [extracellular] → stearate [cytosol] | several | - | SLC27A3 | -
(No3) | 0.0044803 prot_P07148 [extracellular] + pmet_HMR_0248 [extracellular] → stearate [cytosol] | several | - | FABP1 | -
(No4) | 0.0044803 prot_Q01469 [extracellular] + pmet_HMR_0248 [extracellular] → stearate [cytosol] | several | - | FABP5 | -
(No5) | 0.0044803 prot_Q6P1M0 [extracellular] + pmet_HMR_0248 [extracellular] → stearate [cytosol] | several | - | SLC27A4 | -
(No6) | 0.0044803 prot_P51161 [extracellular] + pmet_HMR_0248 [extracellular] → stearate [cytosol] | several | - | FABP6 | -
(arm) | oleate → pmet_HMR_0262 | extracellular | - | SLC27A1 or SLC27A3 or FABP1 or FABP5 or SLC27A4 or FABP6 | -
(No1) | 4.6296e-05 prot_Q6PCB7 [extracellular] + pmet_HMR_0262 [extracellular] → oleate [cytosol] | several | - | SLC27A1 | -
(No2) | 4.6296e-05 prot_Q5K4L6 [extracellular] + pmet_HMR_0262 [extracellular] → oleate [cytosol] | several | - | SLC27A3 | -
(No3) | 4.6296e-05 prot_P07148 [extracellular] + pmet_HMR_0262 [extracellular] → oleate [cytosol] | several | - | FABP1 | -
(No4) | 4.6296e-05 prot_Q01469 [extracellular] + pmet_HMR_0262 [extracellular] → oleate [cytosol] | several | - | FABP5 | -
(No5) | 4.6296e-05 prot_Q6P1M0 [extracellular] + pmet_HMR_0262 [extracellular] → oleate [cytosol] | several | - | SLC27A4 | -
(No6) | 4.6296e-05 prot_P51161 [extracellular] + pmet_HMR_0262 [extracellular] → oleate [cytosol] | several | - | FABP6 | -
(arm) | nonadecylic acid → pmet_HMR_0278 | extracellular | - | SLC27A1 or SLC27A3 or FABP1 or FABP5 or SLC27A4 or FABP6 | -
(No1) | 4.6296e-05 prot_Q6PCB7 [extracellular] + pmet_HMR_0278 [extracellular] → nonadecylic acid [cytosol] | several | - | SLC27A1 | -
(No2) | 4.6296e-05 prot_Q5K4L6 [extracellular] + pmet_HMR_0278 [extracellular] → nonadecylic acid [cytosol] | several | - | SLC27A3 | -
(No3) | 4.6296e-05 prot_P07148 [extracellular] + pmet_HMR_0278 [extracellular] → nonadecylic acid [cytosol] | several | - | FABP1 | -
(No4) | 4.6296e-05 prot_Q01469 [extracellular] + pmet_HMR_0278 [extracellular] → nonadecylic acid [cytosol] | several | - | FABP5 | -
(No5) | 4.6296e-05 prot_Q6P1M0 [extracellular] + pmet_HMR_0278 [extracellular] → nonadecylic acid [cytosol] | several | - | SLC27A4 | -
(No6) | 4.6296e-05 prot_P51161 [extracellular] + pmet_HMR_0278 [extracellular] → nonadecylic acid [cytosol] | several | - | FABP6 | -
(arm) | mead acid → pmet_HMR_0304 | extracellular | - | SLC27A1 or SLC27A3 or FABP1 or FABP5 or SLC27A4 or FABP6 | -
(No1) | 4.6296e-05 prot_Q6PCB7 [extracellular] + pmet_HMR_0304 [extracellular] → mead acid [cytosol] | several | - | SLC27A1 | -
(No2) | 4.6296e-05 prot_Q5K4L6 [extracellular] + pmet_HMR_0304 [extracellular] → mead acid [cytosol] | several | - | SLC27A3 | -
(No3) | 4.6296e-05 prot_P07148 [extracellular] + pmet_HMR_0304 [extracellular] → mead acid [cytosol] | several | - | FABP1 | -
(No4) | 4.6296e-05 prot_Q01469 [extracellular] + pmet_HMR_0304 [extracellular] → mead acid [cytosol] | several | - | FABP5 | -
(No5) | 4.6296e-05 prot_Q6P1M0 [extracellular] + pmet_HMR_0304 [extracellular] → mead acid [cytosol] | several | - | SLC27A4 | -
(No6) | 4.6296e-05 prot_P51161 [extracellular] + pmet_HMR_0304 [extracellular] → mead acid [cytosol] | several | - | FABP6 | -
(arm) | tricosanoic acid → pmet_HMR_0326 | extracellular | - | SLC27A1 or SLC27A3 or FABP1 or FABP5 or SLC27A4 or FABP6 | -
(No1) | 4.6296e-05 prot_Q6PCB7 [extracellular] + pmet_HMR_0326 [extracellular] → tricosanoic acid [cytosol] | several | - | SLC27A1 | -
(No2) | 4.6296e-05 prot_Q5K4L6 [extracellular] + pmet_HMR_0326 [extracellular] → tricosanoic acid [cytosol] | several | - | SLC27A3 | -
(No3) | 4.6296e-05 prot_P07148 [extracellular] + pmet_HMR_0326 [extracellular] → tricosanoic acid [cytosol] | several | - | FABP1 | -
(No4) | 4.6296e-05 prot_Q01469 [extracellular] + pmet_HMR_0326 [extracellular] → tricosanoic acid [cytosol] | several | - | FABP5 | -
(No5) | 4.6296e-05 prot_Q6P1M0 [extracellular] + pmet_HMR_0326 [extracellular] → tricosanoic acid [cytosol] | several | - | SLC27A4 | -
(No6) | 4.6296e-05 prot_P51161 [extracellular] + pmet_HMR_0326 [extracellular] → tricosanoic acid [cytosol] | several | - | FABP6 | -
(arm) | ximenic acid → pmet_HMR_0344 | extracellular | - | SLC27A1 or SLC27A3 or FABP1 or FABP5 or SLC27A4 or FABP6 | -
(No1) | 4.6296e-05 prot_Q6PCB7 [extracellular] + pmet_HMR_0344 [extracellular] → ximenic acid [cytosol] | several | - | SLC27A1 | -
(No2) | 4.6296e-05 prot_Q5K4L6 [extracellular] + pmet_HMR_0344 [extracellular] → ximenic acid [cytosol] | several | - | SLC27A3 | -
(No3) | 4.6296e-05 prot_P07148 [extracellular] + pmet_HMR_0344 [extracellular] → ximenic acid [cytosol] | several | - | FABP1 | -
(No4) | 4.6296e-05 prot_Q01469 [extracellular] + pmet_HMR_0344 [extracellular] → ximenic acid [cytosol] | several | - | FABP5 | -
(No5) | 4.6296e-05 prot_Q6P1M0 [extracellular] + pmet_HMR_0344 [extracellular] → ximenic acid [cytosol] | several | - | SLC27A4 | -
(No6) | 4.6296e-05 prot_P51161 [extracellular] + pmet_HMR_0344 [extracellular] → ximenic acid [cytosol] | several | - | FABP6 | -
(arm) | linolenate → pmet_HMR_0348 | extracellular | - | SLC27A1 or SLC27A3 or FABP1 or FABP5 or SLC27A4 or FABP6 | -
(No1) | 4.6296e-05 prot_Q6PCB7 [extracellular] + pmet_HMR_0348 [extracellular] → linolenate [cytosol] | several | - | SLC27A1 | -
(No2) | 4.6296e-05 prot_Q5K4L6 [extracellular] + pmet_HMR_0348 [extracellular] → linolenate [cytosol] | several | - | SLC27A3 | -
(No3) | 4.6296e-05 prot_P07148 [extracellular] + pmet_HMR_0348 [extracellular] → linolenate [cytosol] | several | - | FABP1 | -
(No4) | 4.6296e-05 prot_Q01469 [extracellular] + pmet_HMR_0348 [extracellular] → linolenate [cytosol] | several | - | FABP5 | -
(No5) | 4.6296e-05 prot_Q6P1M0 [extracellular] + pmet_HMR_0348 [extracellular] → linolenate [cytosol] | several | - | SLC27A4 | -
(No6) | 4.6296e-05 prot_P51161 [extracellular] + pmet_HMR_0348 [extracellular] → linolenate [cytosol] | several | - | FABP6 | -
(arm) | stearidonic acid → pmet_HMR_0352 | extracellular | - | SLC27A1 or SLC27A3 or FABP1 or FABP5 or SLC27A4 or FABP6 | -
(No1) | 4.6296e-05 prot_Q6PCB7 [extracellular] + pmet_HMR_0352 [extracellular] → stearidonic acid [cytosol] | several | - | SLC27A1 | -
(No2) | 4.6296e-05 prot_Q5K4L6 [extracellular] + pmet_HMR_0352 [extracellular] → stearidonic acid [cytosol] | several | - | SLC27A3 | -
(No3) | 4.6296e-05 prot_P07148 [extracellular] + pmet_HMR_0352 [extracellular] → stearidonic acid [cytosol] | several | - | FABP1 | -
(No4) | 4.6296e-05 prot_Q01469 [extracellular] + pmet_HMR_0352 [extracellular] → stearidonic acid [cytosol] | several | - | FABP5 | -
(No5) | 4.6296e-05 prot_Q6P1M0 [extracellular] + pmet_HMR_0352 [extracellular] → stearidonic acid [cytosol] | several | - | SLC27A4 | -
(No6) | 4.6296e-05 prot_P51161 [extracellular] + pmet_HMR_0352 [extracellular] → stearidonic acid [cytosol] | several | - | FABP6 | -
(arm) | omega-3-arachidonic acid → pmet_HMR_0356 | extracellular | - | SLC27A1 or SLC27A3 or FABP1 or FABP5 or SLC27A4 or FABP6 | -
(No1) | 4.6296e-05 prot_Q6PCB7 [extracellular] + pmet_HMR_0356 [extracellular] → omega-3-arachidonic acid [cytosol] | several | - | SLC27A1 | -
(No2) | 4.6296e-05 prot_Q5K4L6 [extracellular] + pmet_HMR_0356 [extracellular] → omega-3-arachidonic acid [cytosol] | several | - | SLC27A3 | -
(No3) | 4.6296e-05 prot_P07148 [extracellular] + pmet_HMR_0356 [extracellular] → omega-3-arachidonic acid [cytosol] | several | - | FABP1 | -
(No4) | 4.6296e-05 prot_Q01469 [extracellular] + pmet_HMR_0356 [extracellular] → omega-3-arachidonic acid [cytosol] | several | - | FABP5 | -
(No5) | 4.6296e-05 prot_Q6P1M0 [extracellular] + pmet_HMR_0356 [extracellular] → omega-3-arachidonic acid [cytosol] | several | - | SLC27A4 | -
(No6) | 4.6296e-05 prot_P51161 [extracellular] + pmet_HMR_0356 [extracellular] → omega-3-arachidonic acid [cytosol] | several | - | FABP6 | -
(arm) | Na+ + palmitate → pmet_HMR_8939 | extracellular | - | SLC27A1 or SLC27A3 or SLC27A4 | -
(No1) | 0.010684 prot_Q6PCB7 [extracellular] + pmet_HMR_8939 [extracellular] → Na+ [cytosol] + palmitate [cytosol] | several | - | SLC27A1 | -
(No2) | 0.010684 prot_Q5K4L6 [extracellular] + pmet_HMR_8939 [extracellular] → Na+ [cytosol] + palmitate [cytosol] | several | - | SLC27A3 | -
(No3) | 0.010684 prot_Q6P1M0 [extracellular] + pmet_HMR_8939 [extracellular] → Na+ [cytosol] + palmitate [cytosol] | several | - | SLC27A4 | -
(arm) | Na+ + oleate → pmet_HMR_8940 | extracellular | - | SLC27A1 or SLC27A3 or SLC27A4 | -
(No1) | 4.6296e-05 prot_Q6PCB7 [extracellular] + pmet_HMR_8940 [extracellular] → Na+ [cytosol] + oleate [cytosol] | several | - | SLC27A1 | -
(No2) | 4.6296e-05 prot_Q5K4L6 [extracellular] + pmet_HMR_8940 [extracellular] → Na+ [cytosol] + oleate [cytosol] | several | - | SLC27A3 | -
(No3) | 4.6296e-05 prot_Q6P1M0 [extracellular] + pmet_HMR_8940 [extracellular] → Na+ [cytosol] + oleate [cytosol] | several | - | SLC27A4 | -
(arm) | Na+ + stearate → pmet_HMR_8941 | extracellular | - | SLC27A1 or SLC27A3 or SLC27A4 | -
(No1) | 0.0044803 prot_Q6PCB7 [extracellular] + pmet_HMR_8941 [extracellular] → Na+ [cytosol] + stearate [cytosol] | several | - | SLC27A1 | -
(No2) | 0.0044803 prot_Q5K4L6 [extracellular] + pmet_HMR_8941 [extracellular] → Na+ [cytosol] + stearate [cytosol] | several | - | SLC27A3 | -
(No3) | 0.0044803 prot_Q6P1M0 [extracellular] + pmet_HMR_8941 [extracellular] → Na+ [cytosol] + stearate [cytosol] | several | - | SLC27A4 | -
(arm) | TAG-LD pool → pmet_HMR_0664 | cytosol | - | DAGLA or DAGLB | -
(No1) | 4.2735e-08 prot_Q9Y4D2 [extracellular] + pmet_HMR_0664 [cytosol] → TAG-LD pool [endoplasmic reticulum] | several | - | DAGLA | -
(reversible) (arm) | TAG-LD pool → pmet_HMR_0664_REV | endoplasmic reticulum | - | DAGLA or DAGLB | -
(reversible) (No1) | 4.2735e-08 prot_Q9Y4D2 [extracellular] + pmet_HMR_0664_REV [endoplasmic reticulum] → TAG-LD pool [cytosol] | several | - | DAGLA | -
(reversible) (No2) | 4.2735e-08 prot_Q8NCG7 [extracellular] + pmet_HMR_0664_REV [endoplasmic reticulum] → TAG-LD pool [cytosol] | several | - | DAGLB | -
(No2) | 4.2735e-08 prot_Q8NCG7 [extracellular] + pmet_HMR_0664 [cytosol] → TAG-LD pool [endoplasmic reticulum] | several | - | DAGLB | -
(arm) | ceramide pool → pmet_HMR_0730 | cytosol | - | VAPA or CERT1 or VAPB or CSNK1G2 or PPM1L | -
(No1) | pmet_HMR_0730 [cytosol] + 1.634e-06 prot_Q9P0L0 [extracellular] → ceramide pool [endoplasmic reticulum] | several | - | VAPA | -
(reversible) (arm) | ceramide pool → pmet_HMR_0730_REV | endoplasmic reticulum | - | VAPA or CERT1 or VAPB or CSNK1G2 or PPM1L | -
(reversible) (No1) | 1.634e-06 prot_Q9P0L0 [extracellular] + pmet_HMR_0730_REV [endoplasmic reticulum] → ceramide pool [cytosol] | several | - | VAPA | -
(reversible) (No2) | 1.634e-06 prot_Q9Y5P4 [extracellular] + pmet_HMR_0730_REV [endoplasmic reticulum] → ceramide pool [cytosol] | several | - | CERT1 | -
(reversible) (No3) | 1.634e-06 prot_O95292 [extracellular] + pmet_HMR_0730_REV [endoplasmic reticulum] → ceramide pool [cytosol] | several | - | VAPB | -
(reversible) (No4) | 0.0003268 prot_P78368 [extracellular] + pmet_HMR_0730_REV [endoplasmic reticulum] → ceramide pool [cytosol] | several | - | CSNK1G2 | -
(reversible) (No5) | 1.634e-06 prot_Q5SGD2 [extracellular] + pmet_HMR_0730_REV [endoplasmic reticulum] → ceramide pool [cytosol] | several | - | PPM1L | -
(No2) | 1.634e-06 prot_Q9Y5P4 [extracellular] + pmet_HMR_0730 [cytosol] → ceramide pool [endoplasmic reticulum] | several | - | CERT1 | -
(No3) | pmet_HMR_0730 [cytosol] + 1.634e-06 prot_O95292 [extracellular] → ceramide pool [endoplasmic reticulum] | several | - | VAPB | -
(No4) | 0.0003268 prot_P78368 [extracellular] + pmet_HMR_0730 [cytosol] → ceramide pool [endoplasmic reticulum] | several | - | CSNK1G2 | -
(No5) | pmet_HMR_0730 [cytosol] + 1.634e-06 prot_Q5SGD2 [extracellular] → ceramide pool [endoplasmic reticulum] | several | - | PPM1L | -
(arm) | 2 H+ + prostaglandin G1 → pmet_HMR_1392 | cytosol | - | PTGS2 or PTGS1 | -
(No1) | 5.2659e-08 prot_P35354 [extracellular] + pmet_HMR_1392 [cytosol] → H2O [endoplasmic reticulum] + prostaglandin H1 [cytosol] | several | - | PTGS2 | -
(reversible) (arm) | H2O [endoplasmic reticulum] + prostaglandin H1 [cytosol] → pmet_HMR_1392_REV [endoplasmic reticulum] | several | - | PTGS2 or PTGS1 | -
(reversible) (No1) | 5.2659e-08 prot_P35354 [extracellular] + pmet_HMR_1392_REV [endoplasmic reticulum] → 2 H+ [cytosol] + prostaglandin G1 [cytosol] | several | - | PTGS2 | -
(reversible) (No2) | 5.2659e-08 prot_P23219 [extracellular] + pmet_HMR_1392_REV [endoplasmic reticulum] → 2 H+ [cytosol] + prostaglandin G1 [cytosol] | several | - | PTGS1 | -
(No2) | 5.2659e-08 prot_P23219 [extracellular] + pmet_HMR_1392 [cytosol] → H2O [endoplasmic reticulum] + prostaglandin H1 [cytosol] | several | - | PTGS1 | -
Uptake of Linoleic Acid (No1) | ATP [cytosol] + CoA [cytosol] + linoleate [extracellular] + 4.6296e-05 prot_Q6P1M0 [extracellular] → AMP [cytosol] + linoleoyl-CoA [cytosol] + PPi [cytosol] | several | - | SLC27A4 | -
Uptake of Octadecenoate (No1) | ATP [cytosol] + CoA [cytosol] + oleate [extracellular] + 4.6296e-05 prot_Q6P1M0 [extracellular] → AMP [cytosol] + oleoyl-CoA [cytosol] + PPi [cytosol] | several | - | SLC27A4 | -
Transport of Hexadecanoate (No1) | ATP [cytosol] + CoA [cytosol] + palmitate [extracellular] + 4.6296e-05 prot_Q6P1M0 [extracellular] → AMP [cytosol] + palmitoyl-CoA [cytosol] + PPi [cytosol] | several | - | SLC27A4 | -